Lactobacillus salivarius strain 866_LSAL (Tjmoutinho/Lactobacillus): Fructose and mannose metabolism
Organism: Ligilactobacillus salivarius
10 reactions and 13 genes.
The model file names no subsystems; reactions are grouped by the subsystem or pathway that their identifiers have in BiGG, VMH, KEGG or MetaCyc, so a group may be only a fragment of its pathway.

reaction | equation | compartment | EC | gene rule | PMID
D-sorbitol-6-phosphate:NAD 2-oxidoreductase | NAD + Sorbitol 6-phosphate <-> NADH + H+ + D-fructose-6-phosphate | cytosol | 1.1.1.140 | 1624_._27_._peg_._432 or 1624_._27_._peg_._432 | -
ATP:6-deoxy-L-galactose 1-phosphotransferase | ATP + L-Fucose <-> ADP + H+ + L-Fucose 1-phosphate | cytosol | 2.7.1.52 | 1624_._27_._peg_._178 | -
ATP:D-fructose 1-phosphotransferase | ATP + D-Fructose <-> ADP + H+ + D-fructose-1-phosphate | cytosol | 2.7.1.3 | 1624_._27_._peg_._818 | -
ATP:D-fructose-1-phosphate 6-phosphotransferase | ATP + D-fructose-1-phosphate <-> ADP + H+ + D-fructose-1,6-bisphosphate | cytosol | 2.7.1.56 | 1624_._27_._peg_._178 or 1624_._27_._peg_._1759 | -
D-Fructose 1-phosphate D-glyceraldehyde-3-phosphate-lyase | D-fructose-1-phosphate <-> Glycerone-phosphate + D-Glyceraldehyde | cytosol | 4.1.2.13 | 1624_._27_._peg_._462 or 1624_._27_._peg_._76 | -
L-Rhamnulose-1-phosphate lactaldehyde-lyase | L-Rhamnulose 1-phosphate <-> Glycerone-phosphate + L-Lactaldehyde | cytosol | 4.1.2.19 | 1624_._27_._peg_._911 or (1624_._27_._peg_._1176 or 1624_._27_._peg_._1875) | -
ATP:D-glyceraldehyde 3-phosphotransferase | ATP + D-Glyceraldehyde <-> ADP + H+ + Glyceraldehyde3-phosphate | cytosol | 2.7.1.28 | 1624_._27_._peg_._1507 | -
L-Rhamnose ketol-isomerase | L-Rhamnose <-> L-Rhamnulose | cytosol | 5.3.1.14 | 1624_._27_._peg_._910 or 1624_._27_._peg_._910 | -
ATP:L-rhamnulose 1-phosphotransferase | ATP + L-Rhamnulose <-> ADP + H+ + L-Rhamnulose 1-phosphate | cytosol | 2.7.1.5 | 1624_._27_._peg_._908 | -
D-Mannose 6-phosphate 1,6-phosphomutase | D-mannose-6-phosphate <-> D-Mannose1-phosphate | cytosol | 5.4.2.8 | 1624_._27_._peg_._1407 | -